# Chlorocyclohexane and chlorobenzene degradation - Pseudomonas oryzihabitans USDA-ARS-USMARC-56511
KEGG pathway por00361
Organism: Pseudomonas oryzihabitans USDA-ARS-USMARC-56511 (Prokaryotes > Bacteria > other Gammaproteobacteria > Pseudomonas)
Genes are placed on KEGG's reference pathway by orthology. The organism may not use every step.
Class: Metabolism > Xenobiotics biodegradation and metabolism

[Reactions]
* Chloroacetic acid => Glycolate. Chloroacetic acid + H2O <=> Glycolate + Hydrochloric acid (R05287, EC 3.8.1.2, 3.8.1.3). Catalysed by 2-haloacid dehalogenase: APT59_05630, APT59_10540, APT59_10605, APT59_16175; haloacetate dehalogenase: APT59_00650.
